Pathway: Bacterial secretion system - Burkholderia thailandensis 2002721643
KEGG pathway bthl03070
Organism: Burkholderia thailandensis 2002721643 (Prokaryotes > Bacteria > Betaproteobacteria > Burkholderia)
Projected from a reference pathway through KEGG orthologs, so not all of it need apply to this organism.
Class: Environmental Information Processing > Membrane transport

[Genes]
  BG87_533: type IV pilus biogenesis family protein [K02452]
  gspD (BG87_536): type II secretion system protein D [K02453]
  BG87_3515: type II/IV secretion system family protein [K02454; EC 7.4.2.8]
  gspE (BG87_535): type II secretion system protein E [K02454; EC 7.4.2.8]
  gspF (BG87_534): type II secretion system protein F [K02455]
  gspG (BG87_532): type II secretion system protein G [K02456]
  gspH (BG87_531): type II secretion system protein H [K02457]
  gspI (BG87_530): type II secretion system protein I [K02458]
  BG87_529: hypothetical protein [K02459]
  BG87_528: type II secretion system (T2SS), K family protein [K02460]
  gspL (BG87_527): type II secretion system protein L [K02461]
  BG87_526: type II secretion system (T2SS), M family protein [K02462]
  secA (BG87_1021): preprotein translocase, SecA subunit [K03070; EC 7.4.2.8]
  secB (BG87_124): protein-export chaperone SecB [K03071]
  secD (BG87_1165): export membrane protein SecD [K03072]
  secE (BG87_804): preprotein translocase, SecE subunit [K03073]
  secF (BG87_1164): export membrane protein SecF [K03074]
  secG (BG87_2833): preprotein translocase, SecG subunit [K03075]
  secY (BG87_838): preprotein translocase, SecY subunit [K03076]
  ffh (BG87_1043): signal recognition particle protein [K03106; EC 3.6.5.4]
  ftsY (BG87_76): signal recognition particle-docking protein FtsY [K03110]
  tatA (BG87_904): twin arginine-targeting translocase, TatA/E family protein [K03116]
  tatB (BG87_905): twin arginine-targeting protein translocase TatB [K03117]
  tatC (BG87_906): twin arginine-targeting protein translocase TatC [K03118]
  yajC (BG87_1166): preprotein translocase, YajC subunit [K03210]
  yidC (BG87_646): membrane protein insertase [K03217]
  BG87_3520: type III secretion outer membrane pore, YscC/HrcC family [K03219]
  eprI (BG87_3568): type III secretion apparatus needle protein [K03221]
  BG87_3490: type III secretion apparatus lipoprotein, YscJ/HrcJ family [K03222]
  BG87_3488: type III secretion apparatus protein, HrpE/YscL family [K03223]
  BG87_3487: type III secretion apparatus H+-transporting two-sector ATPase [K03224; EC 7.4.2.8]
  epaO (BG87_3496): type III secretion apparatus protein, YscQ/HrcQ family [K03225]
  epaO (BG87_3578): type III secretion apparatus protein, YscQ/HrcQ family [K03225]
  epaP (BG87_3497): type III secretion apparatus protein, YscR/HrcR family [K03226]
  BG87_3498: type III secretion, HrpO family protein [K03227]
  epaR (BG87_3485): type III secretion apparatus protein SpaR/YscT/HrcT [K03228]
  BG87_3493: type III secretion, YscU/HrpY family protein [K03229]
  BG87_3494: type III secretion, HrcV family protein [K03230]
  invA (BG87_3573): invasion protein invA [K03230]
  BG87_3598: hypothetical protein [K11891]
  BG87_4624: intracellular multiplication and macrophage-killing family protein [K11891]
  BG87_5248: intracellular multiplication and macrophage-killing family protein [K11891]
  BG87_5379: intracellular multiplication and macrophage-killing family protein [K11891]
  BG87_930: intracellular multiplication and macrophage-killing family protein [K11891]
  BG87_3599: type IV/VI secretion system, DotU family domain protein [K11892]
  BG87_4625: type IV/VI secretion system, DotU family domain protein [K11892]
  BG87_5240: hypothetical protein [K11892]
  BG87_5247: type VI secretion system peptidoglycan-associated domain protein [K11892]
  BG87_5378: type VI secretion system peptidoglycan-associated domain protein [K11892]
  BG87_916: type IV/VI secretion system, DotU family domain protein [K11892]
  hcpC (BG87_3611): major exported protein [K11903]
  BG87_4638: hypothetical protein [K11903]
  BG87_5244: hypothetical protein [K11903]
  BG87_922: type VI secretion system effector, Hcp1 family protein [K11903]
  BG87_2590: Rhs element Vgr family protein [K11904]
  BG87_2593: Rhs element Vgr family protein [K11904]
  BG87_3606: Rhs element Vgr family protein [K11904]
  BG87_3676: Rhs element Vgr family protein [K11904]
  BG87_4182: Rhs element Vgr family protein [K11904]
  BG87_4273: Rhs element Vgr family protein [K11904]
  BG87_4632: Rhs element Vgr family protein [K11904]
  BG87_4633: Rhs element Vgr family protein [K11904]
  BG87_5209: Rhs element Vgr family protein [K11904]
  BG87_5250: Rhs element Vgr family protein [K11904]
  BG87_5390: Rhs element Vgr family protein [K11904]
  BG87_658: Rhs element Vgr family protein [K11904]
  BG87_4627: type VI secretion lipofamily protein [K11906]
  BG87_5245: type VI secretion lipofamily protein [K11906]
  BG87_5376: type VI secretion lipofamily protein [K11906]
  BG87_918: type VI secretion lipofamily protein [K11906]
  clpV (BG87_3607): type VI secretion ATPase, ClpV1 family [K11907]
  clpV (BG87_4634): type VI secretion ATPase, ClpV1 family [K11907]
  clpV (BG87_5261): type VI secretion ATPase, ClpV1 family [K11907]
  clpV (BG87_5389): type VI secretion ATPase, ClpV1 family [K11907]
  clpV (BG87_926): type VI secretion ATPase, ClpV1 family [K11907]
  BG87_3876: outer membrane efflux family protein [K12340]
  BG87_5175: outer membrane efflux family protein [K12340]
  BG87_933: outer membrane efflux family protein [K12340]
